N2E2_metabolic_model_Dmed_v2_KBase_model (oerbilgin/sandbox): Lysine biosynthesis
Organism: an organism or community that the file does not name
8 reactions and 7 genes.
The model file names no subsystems; reactions are grouped by the subsystem or pathway that their identifiers have in BiGG, VMH, KEGG or MetaCyc, so a group may be only a fragment of its pathway.

- L-2-Amino-6-oxopimelate => H2O + H+ + tetrahydrodipicolinate in the cytosol_0. rxn03012 (EC 3.5.99.-), encoded by unknown gene.
- CoA + N-Succinyl-L-2-amino-6-oxopimelate => H2O + Succinyl-CoA + tetrahydrodipicolinate in the cytosol_0. Succinyl CoA 2 3 4 5 tetrahydropyridine 2 6 dicarboxylate N succinyltransferase (EC 2.3.1.117), encoded by ((N2E2_annotated_genome.CDS.6297)) or ((N2E2_annotated_genome.CDS.6297)).
- H2O + N-Succinyl-L-2,6-diaminopimelate <=> Succinate + LL-2,6-Diaminopimelate in the cytosol_0. N-Succinyl-LL-2,6-diaminoheptanedioate amidohydrolase (EC 3.5.1.18), encoded by N2E2_annotated_genome.CDS.6301.
- LL-2,6-Diaminopimelate <=> meso-2,6-Diaminopimelate in the cytosol_0. LL-2,6-Diaminoheptanedioate 2-epimerase (EC 5.1.1.7), encoded by N2E2_annotated_genome.CDS.7260 or N2E2_annotated_genome.CDS.10538 or N2E2_annotated_genome.CDS.7152.
- ATP + meso-2,6-Diaminopimelate + UDP-N-acetylmuramoyl-L-alanyl-D-glutamate => ADP + Phosphate + H+ + UDP-N-acetylmuramoyl-L-alanyl-D-gamma-glutamyl-meso-2-6-diaminopimelate in the cytosol_0. UDP N acetylmuramoyl L alanyl D glutamate L meso 2 6 diaminoheptanedioate gamma ligase ADP forming (EC 6.3.2.13), encoded by N2E2_annotated_genome.CDS.6607.
- Ala-Ala + UDP-N-acetylmuramoyl-L-alanyl-D-gamma-glutamyl-meso-2-6-diaminopimelate + ATP => UDP-N-acetylmuramoyl-L-alanyl-D-glutamyl-6-carboxy-L-lysyl-D-alanyl- D-alanine + Phosphate + ADP + H+ in the cytosol_0. UDP N acetylmuramoyl L alanyl D glutamyl meso 2 6 diaminoheptanedioate D alanyl D alanine ligaseADP forming (EC 6.3.2.10, 6.3.2.15), encoded by unknown gene.
- H+ + meso-2,6-Diaminopimelate => CO2 + L-Lysine in the cytosol_0. meso 2 6 diaminoheptanedioate carboxy lyase L lysine forming (EC 4.1.1.20), encoded by N2E2_annotated_genome.CDS.10539.
- Dihydrodipicolinate + H+ + NADPH => NADP + tetrahydrodipicolinate in the cytosol_0. 2,3,4,5-Tetrahydrodipicolinate:NADP+ oxidoreductase (EC 1.3.1.26), encoded by unknown gene.